One subsystem of sergej_iAOP358 (behzadk/ParaGEM), a genome-scale metabolic model of an organism or community that the file does not name: 4 reactions.
The model file names no subsystems; reactions are grouped by the subsystem or pathway that their identifiers have in BiGG, VMH, KEGG or MetaCyc, so a group may be only a fragment of its pathway.

reaction | equation | compartment | EC | gene rule | PMID
alpha-D-Glucoside glucohydrolase | H2O + Maltose <-> 2 D-Glucose | cytosol | 3.2.1.20 | - | -
Maltose:orthophosphate 1-beta-D-glucosyltransferase | Phosphate + H+ + Maltose <-> D-Glucose + beta-D-Glucose 1-phosphate | cytosol | 2.4.1.8 | - | -
beta-D-Glucose 1-phosphate 1,6-phosphomutase | beta-D-Glucose 1-phosphate <-> beta-D-Glucose 6-phosphate | cytosol | 5.4.2.6 | - | -
beta-D-Glucoside glucohydrolase | H2O + CELB <-> 2 beta-D-Glucose | cytosol | 3.2.1.21 | - | -

Subsystem: Starch and sucrose metabolism